AGORA2 Bacillus thuringiensis serovar kurstaki str HD73: Drug metabolism
Organism: Bacillus thuringiensis serovar kurstaki str HD73
8 reactions and 9 genes.

- 5-Aminosalicylic Acid (Mesalamine) + Acetyl-CoA => N-Acetyl-5-Aminosalicylic Acid + CoA in the cytosol. 5-aminosalicylic acid acetylation, encoded by 1279365.3.3282_48.peg or 1279365.3.3726_48.peg.
- O2 [extracellular space] + R788 (Fostamatinib) [extracellular space] => CO2 [extracellular space] + H+ [cytosol] + phosphate [cytosol] + R406 [extracellular space]. Glycerone Phosphate Phosphohydrolase (Fostamatinib), encoded by 1279365.3.2979.peg or 1279365.3.4653.peg.
- Chloramphenicol + H+ + NADPH <=> H2O + NADP+ + Nitrosochloramphenicol in the cytosol. Chloramphenicol Microbiota nitroreduction, encoded by 1279365.3.2931.peg or 1279365.3.3582.peg.
- Clonazepam + 3 H+ + 3 NADPH <=> 7-Aminoclonazepam + 2 H2O + 3 NADP+ in the cytosol. Clonazepam Microbiota nitroreduction, encoded by 1279365.3.2931.peg or 1279365.3.3582.peg.
- Gemcitabine + H2O + H+ => 2,2-Difluorodeoxyuridine + Ammonium in the cytosol. Cytidine Deaminase (Gemcitabine), encoded by 1279365.3.2061.peg or 1279365.3.4606.peg.
- 5-Fluorocytosine + H2O + H+ => 5-Fluorouracil + Ammonium in the cytosol. Cytosine Deaminase (5-Fluorocytosine), encoded by 1279365.3.4797.peg.
- Acetyl-CoA + Isoniazid <=> N-Acetylisoniazid + CoA in the cytosol. 5-aminosalicylic acid acetylation, encoded by 1279365.3.3282_48.peg or 1279365.3.3726_48.peg.
- 3 H+ + 3 NADPH + Nitrazepam, Benzalin, Neozepam <=> 7-Amino Nitrozepam + 2 H2O + 3 NADP+ in the cytosol. Nitrazepam Microbiota nitroreduction, encoded by 1279365.3.2931.peg or 1279365.3.3582.peg.

Genes: 1279365.3.3282_48.peg, 1279365.3.3726_48.peg, 1279365.3.2979.peg, 1279365.3.4653.peg, 1279365.3.2931.peg, 1279365.3.3582.peg, 1279365.3.2061.peg, 1279365.3.4606.peg, 1279365.3.4797.peg